Omega-3 fatty acid metabolism in Homo sapiens
Subsystem of blankName (saracardoso/Metabolic_Models), a genome-scale metabolic model of Homo sapiens. It holds 75 reactions and 53 genes.

1. MAR02472, EC 1.14.19.-
   H+ + linolenoyl-CoA + NADPH + O2 => (6Z,9Z,12Z,15Z)-octadecatetraenoyl-CoA + 2 H2O + NADP+  (cytosol)
   Genes: FADS2 or FADS1 or FADS3

2. MAR02475, EC 2.3.1.199
   (6Z,9Z,12Z,15Z)-octadecatetraenoyl-CoA + H+ + malonyl-CoA => 3-keto-eicosa-8,11,14,17-all-cis-tetraenoyl-CoA + CO2 + CoA  (cytosol)
   Genes: ELOVL5 or ELOVL1 or ELOVL4 or ELOVL3 or ELOVL7 or ELOVL6 or ELOVL2
   Evidence: PMID 10970790, 10970790

3. MAR02478, EC 1.1.1.330
   3-keto-eicosa-8,11,14,17-all-cis-tetraenoyl-CoA + H+ + NADPH => 3(S)-hydroxy-all-cis-8,11,14,17-eicosatetraenoyl-CoA + NADP+  (cytosol)
   Genes: HSD17B12
   Evidence: PMID 10970790, 10970790

4. MAR02480, EC 4.2.1.134
   3(S)-hydroxy-all-cis-8,11,14,17-eicosatetraenoyl-CoA => eicosa-(2E,8Z,11Z,14Z,17Z)-pentaenoyl-CoA + H2O  (cytosol)
   Genes: HACD3 or HIGD2A or HACD1 or HACD4 or HACD2
   Evidence: PMID 10970790, 10970790

5. MAR02482, EC 1.3.1.93
   eicosa-(2E,8Z,11Z,14Z,17Z)-pentaenoyl-CoA + H+ + NADPH => (8Z,11Z,14Z,17Z)-eicosatetraenoyl-CoA + NADP+  (cytosol)
   Genes: TECR or TECRL
   Evidence: PMID 10970790, 10970790

6. MAR02484, EC 1.14.19.-
   (8Z,11Z,14Z,17Z)-eicosatetraenoyl-CoA + H+ + NADPH + O2 => (5Z,8Z,11Z,14Z,17Z)-eicosapentaenoyl-CoA + 2 H2O + NADP+  (cytosol)
   Genes: FADS2 or FADS1 or FADS3

7. MAR02486, EC 2.3.1.199
   (5Z,8Z,11Z,14Z,17Z)-eicosapentaenoyl-CoA + H+ + malonyl-CoA => 3-oxo-docosa-7,10,13,16,19-all-cis-pentaenoyl-CoA + CO2 + CoA  (cytosol)
   Genes: ELOVL5 or ELOVL1 or ELOVL4 or ELOVL3 or ELOVL7 or ELOVL6 or ELOVL2
   Evidence: PMID 10970790, 10970790

8. MAR02489, EC 1.1.1.330
   3-oxo-docosa-7,10,13,16,19-all-cis-pentaenoyl-CoA + H+ + NADPH => 3(S)-hydroxy-docosa-7,10,13,16,19-all-cis-pentaenoyl-CoA + NADP+  (cytosol)
   Genes: HSD17B12
   Evidence: PMID 10970790, 10970790

9. MAR02491, EC 4.2.1.134
   3(S)-hydroxy-docosa-7,10,13,16,19-all-cis-pentaenoyl-CoA => 2-trans-7,10,13,16,19-all-cis-docosahexaenoyl-CoA + H2O  (cytosol)
   Genes: HACD3 or HIGD2A or HACD1 or HACD4 or HACD2
   Evidence: PMID 10970790, 10970790

10. MAR02493, EC 1.3.1.93
   2-trans-7,10,13,16,19-all-cis-docosahexaenoyl-CoA + H+ + NADPH => (7Z,10Z,13Z,16Z,19Z)-docosapentaenoyl-CoA + NADP+  (cytosol)
   Genes: TECR or TECRL
   Evidence: PMID 10970790, 10970790

11. MAR02495
   (7Z,10Z,13Z,16Z,19Z)-docosapentaenoyl-CoA + H+ + NADPH + O2 => (4Z,7Z,10Z,13Z,16Z,19Z)-docosahexaenoyl-CoA + 2 H2O + NADP+  (cytosol) Closed in the default model.

12. MAR02497, EC 2.3.1.199
   (7Z,10Z,13Z,16Z,19Z)-docosapentaenoyl-CoA + H+ + malonyl-CoA => 3-oxo-tetracosa-9,12,15,18,21-all-cis-pentaenoyl-CoA + CO2 + CoA  (cytosol)
   Genes: ELOVL5 or ELOVL1 or ELOVL4 or ELOVL3 or ELOVL7 or ELOVL6 or ELOVL2
   Evidence: PMID 10970790, 10970790

13. MAR02499, EC 1.1.1.330
   3-oxo-tetracosa-9,12,15,18,21-all-cis-pentaenoyl-CoA + H+ + NADPH => 3(S)-hydroxy-tetracosa-9,12,15,18,21-all-cis-pentaenoyl-CoA + NADP+  (cytosol)
   Genes: HSD17B12
   Evidence: PMID 10970790, 10970790

14. MAR02501, EC 4.2.1.134
   3(S)-hydroxy-tetracosa-9,12,15,18,21-all-cis-pentaenoyl-CoA => 2-trans-9,12,15,18,21-all-cis-tetracosahexaenoyl-CoA + H2O  (cytosol)
   Genes: HACD3 or HIGD2A or HACD1 or HACD4 or HACD2
   Evidence: PMID 10970790, 10970790

15. MAR02503, EC 1.3.1.93
   2-trans-9,12,15,18,21-all-cis-tetracosahexaenoyl-CoA + H+ + NADPH => (9Z,12Z,15Z,18Z,21Z)-tetracosapentaenoyl-CoA + NADP+  (cytosol)
   Genes: TECR or TECRL
   Evidence: PMID 10970790, 10970790

16. MAR02505, EC 1.14.19.3
   (9Z,12Z,15Z,18Z,21Z)-tetracosapentaenoyl-CoA + H+ + NADH + O2 => (6Z,9Z,12Z,15Z,18Z,21Z)-tetracosahexaenoyl-CoA + 2 H2O + NAD+  (cytosol)
   Genes: FADS2 or FADS1 or FADS3

17. MAR02515, EC 2.3.1.199
   (8Z,11Z,14Z,17Z)-eicosatetraenoyl-CoA + H+ + malonyl-CoA => 3-oxo-docosa-10,13,16,19-all-cis-tetraenoyl-CoA + CO2 + CoA  (cytosol)
   Genes: ELOVL5 or ELOVL1 or ELOVL4 or ELOVL3 or ELOVL7 or ELOVL6 or ELOVL2
   Evidence: PMID 10970790, 10970790

18. MAR02516, EC 1.1.1.330
   3-oxo-docosa-10,13,16,19-all-cis-tetraenoyl-CoA + H+ + NADPH => 3(S)-hydroxy-docosa-10,13,16,19-all-cis-tetraenoyl-CoA + NADP+  (cytosol)
   Genes: HSD17B12
   Evidence: PMID 10970790, 10970790

19. MAR02518, EC 4.2.1.134
   3(S)-hydroxy-docosa-10,13,16,19-all-cis-tetraenoyl-CoA => H2O + trans,cis,cis,cis,cis-2,10,13,16,19-docosapentaenoyl-CoA  (cytosol)
   Genes: HACD3 or HIGD2A or HACD1 or HACD4 or HACD2
   Evidence: PMID 10970790, 10970790

20. MAR02520, EC 1.3.1.93
   H+ + NADPH + trans,cis,cis,cis,cis-2,10,13,16,19-docosapentaenoyl-CoA => 10,13,16,19-docosatetraenoyl-CoA + NADP+  (cytosol)
   Genes: TECR or TECRL
   Evidence: PMID 10970790, 10970790

21. MAR02522, EC 2.3.1.199
   10,13,16,19-docosatetraenoyl-CoA + H+ + malonyl-CoA => 3-oxo-tetracosa-12,15,18,21-all-cis-tetraenoyl-CoA + CO2 + CoA  (cytosol)
   Genes: ELOVL5 or ELOVL1 or ELOVL4 or ELOVL3 or ELOVL7 or ELOVL6 or ELOVL2
   Evidence: PMID 10970790, 10970790

22. MAR02524, EC 1.1.1.330
   3-oxo-tetracosa-12,15,18,21-all-cis-tetraenoyl-CoA + H+ + NADPH => 3(S)-hydroxy-tetracosa-12,15,18,21-all-cis-tetraenoyl-CoA + NADP+  (cytosol)
   Genes: HSD17B12
   Evidence: PMID 10970790, 10970790

23. MAR02526, EC 4.2.1.134
   3(S)-hydroxy-tetracosa-12,15,18,21-all-cis-tetraenoyl-CoA => H2O + trans,cis,cis,cis,cis-2,12,15,18,21-tetracosapentaenoyl-CoA  (cytosol)
   Genes: HACD3 or HIGD2A or HACD1 or HACD4 or HACD2
   Evidence: PMID 10970790, 10970790

24. MAR02528, EC 1.3.1.93
   H+ + NADPH + trans,cis,cis,cis,cis-2,12,15,18,21-tetracosapentaenoyl-CoA => 12,15,18,21-tetracosatetraenoyl-CoA + NADP+  (cytosol)
   Genes: TECR or TECRL
   Evidence: PMID 10970790, 10970790

25. MAR02510, EC 1.3.3.6
   (6Z,9Z,12Z,15Z,18Z,21Z)-tetracosahexaenoyl-CoA + O2 => delta2-THA-CoA + H2O2  (peroxisome)
   Genes: ACOX3 or ACOX1
   Evidence: PMID 11734209, 11734209

26. MAR02511, EC 4.2.1.17
   delta2-THA-CoA + H2O => 3-hydroxy-THA-CoA  (peroxisome)
   Genes: HADHA and EHHADH and ECI1 and ECI2
   Evidence: PMID 11734209, 11734209

27. MAR02512, EC 1.1.1.35, 1.1.1.211
   3-hydroxy-THA-CoA + NAD+ => 3-keto-THA-CoA + H+ + NADH  (peroxisome)
   Genes: ACAA1 and EHHADH and HSD17B4
   Evidence: PMID 11734209, 11734209

28. MAR02513, EC 2.3.1.16
   3-keto-THA-CoA + CoA => (4Z,7Z,10Z,13Z,16Z,19Z)-docosahexaenoyl-CoA + acetyl-CoA  (peroxisome)
   Genes: ACAA1 and MYO5B
   Evidence: PMID 11734209, 11734209

29. MAR02530, EC 2.3.1.199
   H+ + linolenoyl-CoA + malonyl-CoA => 3-oxoeicosa-cis,cis,cis-11,14,17-trienoyl-CoA + CO2 + CoA  (cytosol)
   Genes: ELOVL5 or ELOVL1 or ELOVL4 or ELOVL3 or ELOVL7 or ELOVL6 or ELOVL2
   Evidence: PMID 10970790, 10970790

30. MAR02533, EC 1.1.1.330
   3-oxoeicosa-cis,cis,cis-11,14,17-trienoyl-CoA + H+ + NADPH => (3S)-hydroxy-eicosa-cis,cis,cis-11,14,17-trienoyl-CoA + NADP+  (cytosol)
   Genes: HSD17B12
   Evidence: PMID 10970790, 10970790

31. MAR02535, EC 4.2.1.134
   (3S)-hydroxy-eicosa-cis,cis,cis-11,14,17-trienoyl-CoA => H2O + trans,cis,cis,cis-2,11,14,17-eicosatetraenoyl-CoA  (cytosol)
   Genes: HACD3 or HIGD2A or HACD1 or HACD4 or HACD2
   Evidence: PMID 10970790, 10970790

32. MAR02537, EC 1.3.1.93
   H+ + NADPH + trans,cis,cis,cis-2,11,14,17-eicosatetraenoyl-CoA => (11Z,14Z,17Z)-eicosatrienoyl-CoA + NADP+  (cytosol)
   Genes: TECR or TECRL
   Evidence: PMID 10970790, 10970790

33. MAR02540, EC 2.3.1.199
   (11Z,14Z,17Z)-eicosatrienoyl-CoA + H+ + malonyl-CoA => 3-oxo-docosa-13,16,19-all-cis-trienoyl-CoA + CO2 + CoA  (cytosol)
   Genes: ELOVL5 or ELOVL1 or ELOVL4 or ELOVL3 or ELOVL7 or ELOVL6 or ELOVL2
   Evidence: PMID 10970790, 10970790

34. MAR02541, EC 1.1.1.330
   3-oxo-docosa-13,16,19-all-cis-trienoyl-CoA + H+ + NADPH => 3(S)-hydroxy-docosa-13,16,19-all-cis-trienoyl-CoA + NADP+  (cytosol)
   Genes: HSD17B12
   Evidence: PMID 10970790, 10970790

35. MAR02542, EC 4.2.1.134
   3(S)-hydroxy-docosa-13,16,19-all-cis-trienoyl-CoA => H2O + trans,cis,cis,cis-2,13,16,19-docosatetraenoyl-CoA  (cytosol)
   Genes: HACD3 or HIGD2A or HACD1 or HACD4 or HACD2
   Evidence: PMID 10970790, 10970790

36. MAR02543, EC 1.3.1.93
   H+ + NADPH + trans,cis,cis,cis-2,13,16,19-docosatetraenoyl-CoA => 13,16,19-docosatrienoyl-CoA + NADP+  (cytosol)
   Genes: TECR or TECRL
   Evidence: PMID 10970790, 10970790

37. MAR02544, EC 1.13.11.34
   EPA + O2 => 5(S)-HpEPE  (cytosol)
   Genes: ALOX5
   Evidence: PMID 10617998

38. MAR02545
   5(S)-HEPE + H2O <=> 5(S)-HpEPE + 2 H+  (cytosol)
   Evidence: PMID 6330066

39. MAR02549
   5(S)-HpEPE <=> H2O + leukotriene A5  (cytosol)
   Evidence: PMID 8847485

40. MAR02550
   H2O + leukotriene A5 => 5,12-dihydroxy-(6E)-LTB5  (cytosol)
   Evidence: PMID 8847485

41. MAR02551, EC 3.3.2.6
   H2O + leukotriene A5 <=> leukotriene B5  (cytosol)
   Genes: LTA4H
   Evidence: PMID 6330066, 6096400

42. MAR02553, EC 1.14.13.30
   H+ + leukotriene B5 + NADPH + O2 => 20-hydroxy-LTB5 + H2O + NADP+  (cytosol)
   Genes: CYP4F11 or CYP4F22 or CYP4F2 or CYP4F8 or CYP4F3
   Evidence: PMID 8847485

43. MAR02552, EC 4.4.1.20
   GSH + leukotriene A5 <=> leukotriene C5  (cytosol)
   Genes: LTC4S
   Evidence: PMID 6096400, 6330066

44. MAR02556, EC 2.3.2.2
   H2O + leukotriene C5 <=> glutamate + leukotriene D5  (cytosol)
   Genes: GGT5 or GGT1 or GGTLC2 or GGT7 or GGT2P or GGT6 or GGTLC3
   Evidence: PMID 6096400, 6330066

45. MAR02546, EC 1.1.1.184
   5(S)-HEPE + NADP+ <=> 5-oxo-EPE + H+ + NADPH  (cytosol)
   Genes: DHRS4 or CBR1 or CBR3
   Evidence: PMID 8847485

46. MAR02548, EC 1.1.1.184
   5(S)-HEPE + NADP+ <=> 5-oxo-EPE + H+ + NADPH  (peroxisome)
   Genes: DHRS4 or CBR1 or CBR3
   Evidence: PMID 8847485

47. MAR02555, EC 1.14.13.30
   H+ + leukotriene B5 + NADPH + O2 => 20-hydroxy-LTB5 + H2O + NADP+  (endoplasmic reticulum)
   Genes: CYP4F11 or CYP4F22 or CYP4F2 or CYP4F8 or CYP4F3
   Evidence: PMID 8847485

48. MAR02557, EC 1.14.99.1
   EPA + O2 => 15(R)-HpEPE  (cytosol)
   Genes: PTGS2 or PTGS1
   Evidence: PMID 11034610

49. MAR02558
   15(R)-HpEPE => 15(S)-HpEPE  (cytosol) Closed in the default model.

50. MAR02560
   15(R)-HEPE + H2O <=> 15(R)-HpEPE + 2 H+  (cytosol)

51. MAR02559
   15(S)-HEPE + H2O => 15(S)-HpEPE + 2 H+  (cytosol)
   Evidence: PMID 11034610 Closed in the default model.

52. MAR02561, EC 1.13.11.34
   15(R)-HEPE + O2 => 5(S),6(S)-epoxy-15(R)-HEPE + H2O  (cytosol)
   Genes: ALOX5

53. MAR02562, EC 3.3.2.9, 3.3.2.10
   5(S),6(S)-epoxy-15(R)-HEPE + H2O => 15-epi-lipoxin B5  (cytosol)
   Genes: EPHX2 or EPHX1
   Evidence: PMID 11034610

54. MAR02563, EC 3.3.2.9, 3.3.2.10
   5(S),6(S)-epoxy-15(R)-HEPE + H2O => 15-epi-lipoxin A5  (cytosol)
   Genes: EPHX2 or EPHX1
   Evidence: PMID 11034610

55. MAR02565, EC 1.13.11.34
   EPA + O2 => 5(S)-HpEPE  (nucleus)
   Genes: ALOX5
   Evidence: PMID 10617998

56. MAR02566, EC 1.14.99.1
   EPA + O2 => 15(R)-HpEPE  (nucleus)
   Genes: PTGS2 or PTGS1
   Evidence: PMID 11034610

57. MAR02567
   15(R)-HEPE + H2O <=> 15(R)-HpEPE + 2 H+  (nucleus)

58. MAR02568, EC 1.13.11.34
   15(R)-HEPE + O2 => 5(S),6(S)-epoxy-15(R)-HEPE + H2O  (nucleus)
   Genes: ALOX5
   Evidence: PMID 11034610

59. MAR02570, EC 1.14.99.1
   EPA + O2 => 15(R)-HpEPE  (endoplasmic reticulum)
   Genes: PTGS2 or PTGS1
   Evidence: PMID 11034610

60. MAR02571
   15(R)-HEPE + H2O <=> 15(R)-HpEPE + 2 H+  (endoplasmic reticulum)

61. MAR02572, EC 1.13.11.34
   15(R)-HEPE + O2 => 5(S),6(S)-epoxy-15(R)-HEPE + H2O  (endoplasmic reticulum)
   Genes: ALOX5
   Evidence: PMID 11034610

62. MAR02573, EC 3.3.2.9, 3.3.2.10
   5(S),6(S)-epoxy-15(R)-HEPE + H2O => 15-epi-lipoxin A5  (endoplasmic reticulum)
   Genes: EPHX2 or EPHX1
   Evidence: PMID 11034610

63. MAR02574, EC 3.3.2.9, 3.3.2.10
   5(S),6(S)-epoxy-15(R)-HEPE + H2O => 15-epi-lipoxin B5  (endoplasmic reticulum)
   Genes: EPHX2 or EPHX1
   Evidence: PMID 11034610

64. MAR02576, EC 1.14.99.1
   EPA + O2 => 15(R)-HpEPE  (peroxisome)
   Genes: PTGS2 or PTGS1
   Evidence: PMID 11034610

65. MAR02577
   15(R)-HEPE + H2O <=> 15(R)-HpEPE + 2 H+  (peroxisome)

66. MAR02578, EC 1.13.11.34
   15(R)-HEPE + O2 => 5(S),6(S)-epoxy-15(R)-HEPE + H2O  (peroxisome)
   Genes: ALOX5

67. MAR02579, EC 3.3.2.9, 3.3.2.10
   5(S),6(S)-epoxy-15(R)-HEPE + H2O => 15-epi-lipoxin A5  (peroxisome)
   Genes: EPHX2 or EPHX1
   Evidence: PMID 11034610

68. MAR02580, EC 3.3.2.9, 3.3.2.10
   5(S),6(S)-epoxy-15(R)-HEPE + H2O => 15-epi-lipoxin B5  (peroxisome)
   Genes: EPHX2 or EPHX1
   Evidence: PMID 11034610

69. MAR02581, EC 1.14.99.1
   EPA + H+ + NADPH + 2 O2 => H2O + NADP+ + PGH3  (cytosol)
   Genes: PTGS2 or PTGS1 or TBCB Closed in the default model.

70. MAR02583, EC 5.3.99.3
   PGH3 => prostaglandin E3  (cytosol)
   Genes: PTGES3 or PTGES2 or PTGES
   Evidence: PMID 12234478 Closed in the default model.

71. MAR02582, EC 1.14.99.1
   EPA + H+ + NADPH + 2 O2 => H2O + NADP+ + PGH3  (nucleus)
   Genes: PTGS2 or PTGS1 or TBCB Closed in the default model.

72. MAR02584, EC 5.3.99.3
   PGH3 => prostaglandin E3  (nucleus)
   Genes: PTGES3 or PTGES2 or PTGES
   Evidence: PMID 12234478 Closed in the default model.

73. MAR02586, EC 1.13.11.34
   (18R)-HEPE + O2 => 5,6-epoxy,(18R)-HEPE + H2O  (cytosol)
   Genes: ALOX5

74. MAR02587
   5,12,18R-TriHEPE <=> 5,6-epoxy,(18R)-HEPE + H2O  (cytosol)
   Evidence: PMID 11034610

75. MAR02588, EC 1.13.11.34
   (18R)-hydroxy-(5Z,8Z,11Z,14Z,16E)-eicosapentaenoic acid + O2 <=> 5,6-epoxy,(18R)-HEPE + H2O  (cytosol)
   Genes: ALOX5
   Evidence: PMID 11034610

Genes: FADS2, FADS1, FADS3, ELOVL5, ELOVL1, ELOVL4, ELOVL3, ELOVL7, ELOVL6, ELOVL2, HSD17B12, HACD3, HIGD2A, HACD1, HACD4, HACD2, TECR, TECRL, ACOX3, ACOX1, HADHA, EHHADH, ECI1, ECI2, ACAA1, HSD17B4, MYO5B, ALOX5, DHRS4, CBR1, CBR3, LTA4H, LTC4S, CYP4F11, CYP4F22, CYP4F2, CYP4F8, CYP4F3, GGT5, GGT1, GGTLC2, GGT7, GGT2P, GGT6, GGTLC3, PTGS2, PTGS1, EPHX2, EPHX1, TBCB, PTGES3, PTGES2, PTGES